Purine and Pyrimidine Biosynthesis in an organism or community that the file does not name
Subsystem of CHCC6086 (Chrats-Melkonian/mi_cheese), a genome-scale metabolic model of an organism or community that the file does not name. It holds 22 reactions and 22 genes.
The model file names no subsystems; reactions are grouped by the subsystem or pathway that their identifiers have in BiGG, VMH, KEGG or MetaCyc, so a group may be only a fragment of its pathway.

1. Phosphoribosylaminoimidazole carboxylase (mutase rxn), EC 5.4.99.18
   5-amino-1-(5-phospho-D-ribosyl)imidazole-4-carboxylate ⇌ 5-phosphoribosyl-5-carboxyaminoimidazole  (cytosol)
   Genes: CHCC6086_ID_19_214

2. Aspartate carbamoyltransferase, EC 2.1.3.2
   L-Aspartate + Carbamoyl phosphate → N-Carbamoyl-L-aspartate + H+ + Phosphate  (cytosol)
   Genes: CHCC6086_ID_19_124

3. Dihydroorotase, EC 3.5.2.3
   (S)-Dihydroorotate + H2O ⇌ N-Carbamoyl-L-aspartate + H+  (cytosol)
   Genes: CHCC6086_ID_11_18

4. CTP synthase (glutamine), EC 6.3.4.2
   ATP + L-Glutamine + H2O + UTP → ADP + CTP + L-Glutamate + 2 H+ + Phosphate  (cytosol)
   Genes: CHCC6086_ID_15_164

5. Dihydoorotic acid dehydrogenase  irreversible, EC 1.3.99.11
   (S)-Dihydroorotate + O2 → Hydrogen peroxide + Orotate  (cytosol)
   Genes: CHCC6086_ID_19_178 or (CHCC6086_ID_11_364 and CHCC6086_ID_11_365)

6. Orotate phosphoribosyltransferase, EC 2.4.2.10
   Orotidine 5'-phosphate + Diphosphate ⇌ Orotate + 5-Phospho-alpha-D-ribose 1-diphosphate  (cytosol)
   Genes: CHCC6086_ID_11_17

7. Glutamine phosphoribosyldiphosphate amidotransferase, EC 2.4.2.14
   L-Glutamine + H2O + 5-Phospho-alpha-D-ribose 1-diphosphate → L-Glutamate + Diphosphate + 5-Phospho-beta-D-ribosylamine  (cytosol)
   Genes: CHCC6086_ID_19_198

8. Phosphoribosylglycinamide synthase, EC 6.3.4.13
   ATP + Glycine + 5-Phospho-beta-D-ribosylamine ⇌ ADP + N1-(5-Phospho-D-ribosyl)glycinamide + H+ + Phosphate  (cytosol)
   Genes: CHCC6086_ID_19_213

9. Phosphoribosylglycinamide formyltransferase, EC 2.1.2.2
   10-Formyltetrahydrofolate + N1-(5-Phospho-D-ribosyl)glycinamide ⇌ N2-Formyl-N1-(5-phospho-D-ribosyl)glycinamide + H+ + 5,6,7,8-Tetrahydrofolate  (cytosol)
   Genes: CHCC6086_ID_19_204

10. Phosphoribosylaminoimidazolecarboxamide formyltransferase, EC 2.1.2.3
   10-Formyltetrahydrofolate + 5-Amino-1-(5-Phospho-D-ribosyl)imidazole-4-carboxamide ⇌ 5-Formamido-1-(5-phospho-D-ribosyl)imidazole-4-carboxamide + 5,6,7,8-Tetrahydrofolate  (cytosol)
   Genes: CHCC6086_ID_19_209

11. Orotidine-5'-phosphate decarboxylase, EC 4.1.1.23
   H+ + Orotidine 5'-phosphate → CO2 + UMP  (cytosol)
   Genes: CHCC6086_ID_11_363

12. Phosphoribosylaminoimidazole synthase, EC 6.3.3.1
   ATP + 2-(Formamido)-N1-(5-phospho-D-ribosyl)acetamidine → ADP + 5-amino-1-(5-phospho-D-ribosyl)imidazole + 2 H+ + Phosphate  (cytosol)
   Genes: CHCC6086_ID_19_203

13. Phosphoribosylaminoimidazole carboxylase, EC 6.3.4.18
   5-amino-1-(5-phospho-D-ribosyl)imidazole + ATP + Bicarbonate → 5-phosphoribosyl-5-carboxyaminoimidazole + ADP + H+ + Phosphate  (cytosol)
   Genes: CHCC6086_ID_19_215

14. Phosphoribosylaminoimidazolesuccinocarboxamide synthase, EC 6.3.2.6
   5-amino-1-(5-phospho-D-ribosyl)imidazole-4-carboxylate + L-Aspartate + ATP → (S)-2-[5-Amino-1-(5-phospho-D-ribosyl)imidazole-4-carboxamido]succinate + ADP + H+ + Phosphate  (cytosol)
   Genes: CHCC6086_ID_19_193

15. Adenylosuccinate lyase, EC 4.3.2.2
   (S)-2-[5-Amino-1-(5-phospho-D-ribosyl)imidazole-4-carboxamido]succinate ⇌ 5-Amino-1-(5-Phospho-D-ribosyl)imidazole-4-carboxamide + Fumarate  (cytosol)
   Genes: CHCC6086_ID_19_85

16. Adenylsuccinate lyase, EC 4.3.2.2
   N6-(1,2-Dicarboxyethyl)-AMP ⇌ AMP + Fumarate  (cytosol)
   Genes: CHCC6086_ID_19_85

17. Fumarate dependent DHORD, EC 1.3.98.1
   (S)-Dihydroorotate + Fumarate → Orotate + Succinate  (cytosol)
   Genes: CHCC6086_ID_19_178

18. Adenylosuccinate synthase, EC 6.3.4.4
   L-Aspartate + GTP + IMP → N6-(1,2-Dicarboxyethyl)-AMP + GDP + 2 H+ + Phosphate  (cytosol)
   Genes: CHCC6086_ID_1_27

19. Guanylate kinase  GMPdATP, EC 2.7.4.8
   DATP + GMP ⇌ DADP + GDP  (cytosol)
   Genes: CHCC6086_ID_18_31

20. GMP reductase, EC 1.7.1.7
   GMP + 2 H+ + NADPH → IMP + NADP+ + Ammonium  (cytosol)
   Genes: CHCC6086_ID_11_93

21. IMP dehydrogenase, EC 1.1.1.205
   H2O + IMP + NAD+ → H+ + NADH + Xanthosine 5'-phosphate  (cytosol)
   Genes: CHCC6086_ID_2_113

22. GMP synthase, EC 6.3.5.2
   ATP + L-Glutamine + H2O + Xanthosine 5'-phosphate → AMP + L-Glutamate + GMP + 2 H+ + Diphosphate  (cytosol)
   Genes: CHCC6086_ID_19_241

Genes: CHCC6086_ID_19_85, CHCC6086_ID_1_27, CHCC6086_ID_19_209, CHCC6086_ID_19_215, CHCC6086_ID_19_214, CHCC6086_ID_19_124, CHCC6086_ID_15_164, CHCC6086_ID_19_178, CHCC6086_ID_11_364, CHCC6086_ID_11_365, CHCC6086_ID_11_18, CHCC6086_ID_19_204, CHCC6086_ID_18_31, CHCC6086_ID_19_198, CHCC6086_ID_11_93, CHCC6086_ID_19_241, CHCC6086_ID_2_113, CHCC6086_ID_11_363, CHCC6086_ID_11_17, CHCC6086_ID_19_213, CHCC6086_ID_19_203, CHCC6086_ID_19_193